Path2Models BMID000000142681: Aminoacyl-tRNA biosynthesis
Organism: Escherichia coli (strain ATCC 33849 / DSM 4235 / NCIB 12045 / K12 / DH1)
23 reactions and 52 genes.
The model assigns no subsystems; reactions are grouped by the KEGG pathway of their KEGG reaction, so a group may be only a fragment of its pathway. Arrows are two-way because the pipeline did not curate directions.

1. selenophosphate:L-seryl-tRNASec selenium transferase, EC 2.9.1.1
   H(+) + phosphate + L-selenocysteinyl-tRNA(Sec) ⇌ selenophosphate + L-seryl-tRNA(Sec)  (intracellular)
   Genes: ECDH1ME8569_3473 or MetaCyc_GJMW_118_MONOMER

2. L-serine:tRNASec ligase (AMP-forming), EC 6.1.1.11
   H(+) + ATP + L-serine + tRNA(Sec) ⇌ diphosphate(3-) + AMP + L-seryl-tRNA(Sec)  (intracellular)
   Genes: ECDH1ME8569_0844 or MetaCyc_GJMW_2801_MONOMER

3. L-glutamate:tRNA(Glu) ligase (AMP-forming), EC 6.1.1.17, 6.1.1.24
   ATP + L-glutamate + tRNA(Glu) ⇌ diphosphate(3-) + AMP + L-glutamyl-tRNA(Glu)  (intracellular)
   Genes: ECDH1ME8569_2336 or MetaCyc_GJMW_1292_MONOMER or MetaCyc_GJMW_3536_MONOMER

4. L-Isoleucine:tRNA(Ile) ligase (AMP-forming), EC 6.1.1.5
   H(+) + diphosphate(3-) + AMP + L-isoleucyl-tRNA(Ile) ⇌ L-isoleucine zwitterion + ATP + tRNA(Ile)  (intracellular)
   Genes: ECDH1ME8569_0023 or MetaCyc_GJMW_3651_MONOMER

5. L-Asparagine:tRNA(Asn) ligase (AMP-forming), EC 6.1.1.22
   H(+) + diphosphate(3-) + AMP + Asn-tRNA(Asn) ⇌ L-asparagine zwitterion + ATP + tRNA(Asn)  (intracellular)
   Genes: ECDH1ME8569_0881 or MetaCyc_GJMW_2764_MONOMER

6. L-Histidine:tRNA(His) ligase (AMP-forming), EC 6.1.1.21
   H(+) + diphosphate(3-) + AMP + L-histidyl-tRNA(His) ⇌ L-histidine zwitterion + ATP + tRNA(His)  (intracellular)
   Genes: ECDH1ME8569_2441 or MetaCyc_GJMW_1183_MONOMER

7. L-Phenylalanine:tRNA(Ala) ligase (AMP-forming), EC 6.1.1.20
   H(+) + diphosphate(3-) + AMP + L-phenylalanyl-tRNA(Phe) ⇌ ATP + tRNA(Phe) + L-phenylalanine  (intracellular)
   Genes: ECDH1ME8569_1657 or ECDH1ME8569_1658 or MetaCyc_GJMW_1973_MONOMER or MetaCyc_GJMW_1974_MONOMER

8. L-Arginine:tRNA(Arg) ligase (AMP-forming), EC 6.1.1.19
   2 H(+) + diphosphate(3-) + AMP + Arg-tRNA(Arg) ⇌ ATP + L-argininium(1+) + tRNA(Arg)  (intracellular)
   Genes: ECDH1ME8569_1822 or MetaCyc_GJMW_1809_MONOMER

9. L-Glutamine:tRNA(Gln) ligase (AMP-forming), EC 6.1.1.18
   H(+) + diphosphate(3-) + AMP + Gln-tRNA(Gln) ⇌ ATP + L-glutamine zwitterion + tRNA(Gln)  (intracellular)
   Genes: ECDH1ME8569_0638 or MetaCyc_GJMW_3016_MONOMER

10. L-Cysteine:tRNA(Cys) ligase (AMP-forming), EC 6.1.1.16
   H(+) + ATP + L-cysteine zwitterion + tRNA(Cys) ⇌ diphosphate(3-) + AMP + L-cysteinyl-tRNA(Cys)  (intracellular)
   Genes: ECDH1ME8569_0511 or MetaCyc_GJMW_3154_MONOMER

11. glycine:tRNA(Gly) ligase (AMP-forming), EC 6.1.1.14
   H(+) + diphosphate(3-) + AMP + glycyl-tRNA(Gly) ⇌ glycine + ATP + tRNA(Gly)  (intracellular)
   Genes: ECDH1ME8569_3439 or ECDH1ME8569_3440 or MetaCyc_GJMW_152_MONOMER or MetaCyc_GJMW_153_MONOMER

12. L-Aspartate:tRNA(Asp) ligase (AMP-forming), EC 6.1.1.12, 6.1.1.23
   ATP + L-aspartate(1-) + tRNA(Asp) ⇌ diphosphate(3-) + AMP + L-aspartyl-tRNA(Asn)  (intracellular)
   Genes: ECDH1ME8569_1812 or MetaCyc_GJMW_1819_MONOMER

13. L-Serine:tRNA(Ser) ligase (AMP-forming), EC 6.1.1.11
   H(+) + diphosphate(3-) + AMP + L-seryl-tRNA(Ser) ⇌ ATP + L-serine + tRNA(Ser)  (intracellular)
   Genes: ECDH1ME8569_0844 or MetaCyc_GJMW_2801_MONOMER

14. L-Methionine:tRNAMet ligase (AMP-forming), EC 6.1.1.10
   H(+) + diphosphate(3-) + AMP + Met-tRNA(Met) ⇌ ATP + L-methionine zwitterion + tRNA(Met)  (intracellular)
   Genes: ECDH1ME8569_2048 or MetaCyc_GJMW_1580_MONOMER

15. L-Valine:tRNAVal ligase (AMP-forming), EC 6.1.1.9
   H(+) + diphosphate(3-) + AMP + L-valyl-tRNA(Val) ⇌ L-valine zwitterion + ATP + tRNA(Val)  (intracellular)
   Genes: ECDH1ME8569_4112 or MetaCyc_GJMW_3821_MONOMER

16. L-Alanine:tRNA(Ala) ligase (AMP-forming), EC 6.1.1.7
   H(+) + diphosphate(3-) + AMP + Ala-tRNA(Ala) ⇌ ATP + L-alanine zwitterion + tRNA(Ala)  (intracellular)
   Genes: ECDH1ME8569_2607 or MetaCyc_GJMW_1012_MONOMER

17. L-Lysine:tRNALys ligase (AMP-forming), EC 6.1.1.6
   H(+) + ATP + L-lysinium(1+) + MNXM95609 ⇌ diphosphate(3-) + AMP + L-lysyl-tRNA(Lys)  (intracellular)
   Genes: ECDH1ME8569_2792 or ECDH1ME8569_3989 or ECDH1ME8569_4015 or MetaCyc_GJMW_818_MONOMER or MetaCyc_GJMW_3920_MONOMER or MetaCyc_GJMW_3948_MONOMER

18. L-Leucine:tRNA(Leu) ligase (AMP-forming), EC 6.1.1.4
   H(+) + diphosphate(3-) + AMP + Leu-tRNA(Leu) ⇌ L-leucine zwitterion + ATP + tRNA(Leu)  (intracellular)
   Genes: ECDH1ME8569_0611 or MetaCyc_GJMW_3050_MONOMER

19. L-Threonine:tRNA(Thr) ligase (AMP-forming), EC 6.1.1.3
   H(+) + diphosphate(3-) + AMP + L-threonyl-tRNA(Thr) ⇌ L-threonine zwitterion + ATP + tRNA(Thr)  (intracellular)
   Genes: ECDH1ME8569_1662 or MetaCyc_GJMW_1968_MONOMER

20. L-Tryptophan -tRNA(Trp) ligase (AMP-forming), EC 6.1.1.2
   H(+) + diphosphate(3-) + AMP + L-tryptophyl-tRNA(Trp) ⇌ ATP + tRNA(Trp) + L-tryptophan zwitterion  (intracellular)
   Genes: ECDH1ME8569_3263 or MetaCyc_GJMW_331_MONOMER

21. L-Tyrosine:tRNA(Tyr) ligase (AMP-forming), EC 6.1.1.1
   H(+) + diphosphate(3-) + AMP + L-tyrosyl-tRNA(Tyr) ⇌ ATP + L-tyrosine zwitterion + tRNA(Tyr)  (intracellular)
   Genes: ECDH1ME8569_1581 or MetaCyc_GJMW_2050_MONOMER

22. L-proline:tRNA(Pro) ligase (AMP-forming), EC 6.1.1.15
   H(+) + diphosphate(3-) + AMP + L-prolyl-tRNA(Pro) ⇌ L-proline + ATP + tRNA(Pro)  (intracellular)
   Genes: ECDH1ME8569_0188 or MetaCyc_GJMW_3486_MONOMER

23. 10-Formyltetrahydrofolate:L-methionyl-tRNA N-formyltransferase, EC 2.1.2.9
   (6S)-5,6,7,8-tetrahydrofolate + N-formylmethionyl-tRNA(fMet) ⇌ 10-formyltetrahydrofolate(2-) + Met-tRNA(Met)  (intracellular)
   Genes: ECDH1ME8569_3166

Genes: ECDH1ME8569_3473, MetaCyc_GJMW_118_MONOMER, ECDH1ME8569_3166, ECDH1ME8569_2336, MetaCyc_GJMW_1292_MONOMER, MetaCyc_GJMW_3536_MONOMER, ECDH1ME8569_0023, MetaCyc_GJMW_3651_MONOMER, ECDH1ME8569_0881, MetaCyc_GJMW_2764_MONOMER, ECDH1ME8569_2441, MetaCyc_GJMW_1183_MONOMER, ECDH1ME8569_1657, ECDH1ME8569_1658, MetaCyc_GJMW_1973_MONOMER, MetaCyc_GJMW_1974_MONOMER, ECDH1ME8569_1822, MetaCyc_GJMW_1809_MONOMER, ECDH1ME8569_0638, MetaCyc_GJMW_3016_MONOMER, ECDH1ME8569_0511, MetaCyc_GJMW_3154_MONOMER, ECDH1ME8569_3439, ECDH1ME8569_3440, MetaCyc_GJMW_152_MONOMER, MetaCyc_GJMW_153_MONOMER, ECDH1ME8569_1812, MetaCyc_GJMW_1819_MONOMER, ECDH1ME8569_0844, MetaCyc_GJMW_2801_MONOMER, ECDH1ME8569_2048, MetaCyc_GJMW_1580_MONOMER, ECDH1ME8569_4112, MetaCyc_GJMW_3821_MONOMER, ECDH1ME8569_2607, MetaCyc_GJMW_1012_MONOMER, ECDH1ME8569_2792, ECDH1ME8569_3989, ECDH1ME8569_4015, MetaCyc_GJMW_818_MONOMER, MetaCyc_GJMW_3920_MONOMER, MetaCyc_GJMW_3948_MONOMER, ECDH1ME8569_0611, MetaCyc_GJMW_3050_MONOMER, ECDH1ME8569_1662, MetaCyc_GJMW_1968_MONOMER, ECDH1ME8569_3263, MetaCyc_GJMW_331_MONOMER, ECDH1ME8569_1581, MetaCyc_GJMW_2050_MONOMER, ECDH1ME8569_0188, MetaCyc_GJMW_3486_MONOMER